Glycine, serine, alanine, and threonine metabolism in Faecalibacterium prausnitzii SL3/3
Subsystem of AGORA 1.03 Faecalibacterium prausnitzii SL3/3, a genome-scale metabolic model of Faecalibacterium prausnitzii SL3/3. It holds 18 reactions and 19 genes.

1. aspartate kinase, irreversible
   L-aspartate(1-) + ATP → 4-Phospho-L-aspartate + ADP  (cytosol)
   Genes: 657322.3.peg.2032 or 657322.3.peg.2928

2. aspartate-semialdehyde dehydrogenase, EC 1.2.1.11
   L-Aspartate 4-semialdehyde + NADP+ + phosphate ⇌ 4-Phospho-L-aspartate + H+ + NADPH  (cytosol)
   Genes: 657322.3.peg.2933

3. Choline sulfate sulfohydrolase, EC 3.1.6.6
   Choline sulfate + H2O → Choline + H+ + sulfate  (cytosol)
   Genes: g.2830.peg.237

4. choline dehydrogenase, EC 1.1.1, 1.1.1.1
   Choline + NAD+ → betaine aldehyde + H+ + NADH  (cytosol)
   Genes: g.2830.peg.803 or g.2830.peg.725

5. glycine cleavage complex, EC 2.1.2.10
   S-Aminomethyldihydrolipoylprotein + 5,6,7,8-Tetrahydrofolate → Dihydrolipolprotein + 5,10-Methylenetetrahydrofolate + Ammonium  (cytosol)
   Genes: g.2830.peg.1811

6. Glycine Hydroxymethyltransferase, Reversible, EC 2.1.2.1
   L-serine + 5,6,7,8-Tetrahydrofolate ⇌ Glycine + H2O + 5,10-Methylenetetrahydrofolate  (cytosol)
   Genes: 657322.3.peg.2673

7. glycerate dehydrogenase
   H+ + 3-hydroxypyruvate + NADH ⇌ D-glycerate + NAD+  (cytosol)
   Genes: g.2830.peg.1951 or g.2830.peg.1951 or g.2830.peg.1951

8. Glycerate dehydrogenase (NADP)
   H+ + 3-hydroxypyruvate + NADPH ⇌ D-glycerate + NADP+  (cytosol)
   Genes: g.2830.peg.1951 or g.2830.peg.1951

9. homoserine dehydrogenase (NADH)
   L-homoserine + NAD+ ⇌ L-Aspartate 4-semialdehyde + H+ + NADH  (cytosol)
   Genes: 657322.3.peg.2030

10. homoserine dehydrogenase (NADPH), EC 1.1.1.3
   L-homoserine + NADP+ ⇌ L-Aspartate 4-semialdehyde + H+ + NADPH  (cytosol)
   Genes: 657322.3.peg.2030

11. homoserine kinase, EC 2.7.1.39
   ATP + L-homoserine → ADP + H+ + O-phosphonato-L-homoserine(2-)  (cytosol)
   Genes: 657322.3.peg.2031

12. Threonine Synthase, EC 4.2.3.1
   H2O + O-phosphonato-L-homoserine(2-) → phosphate + L-threonine  (cytosol)
   Genes: 657322.3.peg.3011

13. Threonine aldolase
   L-threonine → acetaldehyde + Glycine  (cytosol)
   Genes: 657322.3.peg.2375

14. L-Threonine Deaminase, EC 4.3.1.19
   L-threonine → 2-Oxobutanoate + Ammonium  (cytosol)
   Genes: 657322.3.peg.1481

15. 3-Phospho-D-glycerateNAD+ 2-oxidoreductase
   3-Phospho-D-glycerate + NAD+ ⇌ 3-phosphonatooxypyruvate(3-) + H+ + NADH  (cytosol)
   Genes: 657322.3.peg.1453 or 657322.3.peg.1926 or 657322.3.peg.708

16. Phosphoserine Transaminase, EC 2.6.1.52
   3-phosphonatooxypyruvate(3-) + L-glutamate(1-) → 2-Oxoglutarate + O-Phospho-L-serine  (cytosol)
   Genes: 657322.3.peg.709

17. Phosphoserine Phosphatase (L-Serine), EC 3.1.3.3
   H2O + O-Phospho-L-serine → phosphate + L-serine  (cytosol)

18. d_Serine deaminase, EC 4.3.1.18
   D-serine → Ammonium + pyruvate  (cytosol)
   Genes: g.2830.peg.1706